One subsystem of The Consensus Genome-Scale Metabolic Model of Yeast (hongzhonglu/digital_cell_course), a genome-scale metabolic model of Saccharomyces cerevisiae S288C: 5 reactions.

- propionyl-CoA [peroxisome] <-> propionyl-CoA [mitochondrion]. propionyl-CoA transport, mitochondrial, no gene assigned. added for FA ester pathways (PR #190)
- butanoyl-CoA [peroxisome] <-> butanoyl-CoA [mitochondrion]. butyryl-CoA transport, mitochondrial, no gene assigned. added for FA ester pathways (PR #190)
- hexanoyl-CoA [peroxisome] <-> hexanoyl-CoA [mitochondrion]. hexanoyl-CoA transport, mitochondrial, no gene assigned. added for FA ester pathways (PR #190)
- octanoyl-CoA [peroxisome] <-> octanoyl-CoA [mitochondrion]. octanoyl-CoA transport, mitochondrial, no gene assigned. added for FA ester pathways (PR #190)
- decanoyl-CoA [peroxisome] <-> decanoyl-CoA [mitochondrion]. decanoyl-CoA transport, mitochondrial, no gene assigned. added for FA ester pathways (PR #190)

Subsystem: Transport [p, m]